A KEGG organism pathway
Organism: Klebsiella pneumoniae 32192 (Prokaryotes > Bacteria > Enterobacteria > Klebsiella)
The steps and any description are KEGG's general ones. This genome's genes are matched to them by orthology.

Reaction sequence 1 (genes listed for only part of it):
(1) GTP => 2,5-Diamino-6-(5-phospho-D-ribosylamino)pyrimidin-4(3H)-one. GTP + 4 H2O <=> Formate + 2,5-Diamino-6-(5-phospho-D-ribosylamino)pyrimidin-4(3H)-one + 2 Orthophosphate (R00425, EC 3.5.4.25). Catalysed by GTP cyclohydrolase II: ribA (KU54_015295).
(2) 2,5-Diamino-6-(5-phospho-D-ribosylamino)pyrimidin-4(3H)-one => 5-Amino-6-(5'-phosphoribosylamino)uracil. Reaction R03459. No gene is listed for this step.
(3) 5-Amino-6-(5'-phosphoribosylamino)uracil => 5-Amino-6-(5'-phospho-D-ribitylamino)uracil. Reaction R03458. No gene is listed for this step.
(4) 5-Amino-6-(5'-phospho-D-ribitylamino)uracil => 5-Amino-6-(1-D-ribitylamino)uracil. 5-Amino-6-(5'-phospho-D-ribitylamino)uracil + H2O <=> 5-Amino-6-(1-D-ribitylamino)uracil + Orthophosphate (R07280, EC 3.1.3.104). Catalysed by FMN hydrolase / 5-amino-6-(5-phospho-D-ribitylamino)uracil phosphatase: KU54_017860; FMN hydrolase / 5-amino-6-(5-phospho-D-ribitylamino)uracil phosphatase: KU54_026015.
(5) New starting compound: D-Ribulose 5-phosphate => L-3,4-Dihydroxybutan-2-one 4-phosphate. D-Ribulose 5-phosphate <=> L-3,4-Dihydroxybutan-2-one 4-phosphate + Formate (R07281, EC 4.1.99.12). Catalysed by 3,4-dihydroxy 2-butanone 4-phosphate synthase: ribB (KU54_003510).
(6) 5-Amino-6-(1-D-ribitylamino)uracil + L-3,4-Dihydroxybutan-2-one 4-phosphate => 6,7-Dimethyl-8-(D-ribityl)lumazine. 5-Amino-6-(1-D-ribitylamino)uracil + L-3,4-Dihydroxybutan-2-one 4-phosphate <=> 6,7-Dimethyl-8-(D-ribityl)lumazine + 2 H2O + Orthophosphate (R04457, EC 2.5.1.78). Catalysed by 6,7-dimethyl-8-ribityllumazine synthase: ribH (KU54_020930).
(7) 6,7-Dimethyl-8-(D-ribityl)lumazine => Riboflavin. 2 6,7-Dimethyl-8-(D-ribityl)lumazine <=> Riboflavin + 5-Amino-6-(1-D-ribitylamino)uracil (R00066, EC 2.5.1.9). Catalysed by riboflavin synthase: KU54_011430.
(8) Riboflavin => FMN. ATP + Riboflavin <=> ADP + FMN (R00549, EC 2.7.1.26). Catalysed by riboflavin kinase / FMN adenylyltransferase: KU54_022835.
(9) FMN => FAD. ATP + FMN <=> Diphosphate + FAD (R00161, EC 2.7.7.2). Catalysed by riboflavin kinase / FMN adenylyltransferase: KU54_022835.

Further reactions:
* FMN => Riboflavin. FMN + H2O <=> Riboflavin + Orthophosphate (R00548, EC 3.1.3.102, 3.1.3.2). Catalysed by 4-phytase / acid phosphatase: KU54_019140; acid phosphatase (class B): KU54_025190; acid phosphatase (class A): KU54_015680; FMN hydrolase / 5-amino-6-(5-phospho-D-ribitylamino)uracil phosphatase: KU54_017860; FMN hydrolase / 5-amino-6-(5-phospho-D-ribitylamino)uracil phosphatase: KU54_026015.
* Riboflavin => Reduced riboflavin. Reduced riboflavin + NADP+ <=> Riboflavin + NADPH + H+ (R05707, EC 1.5.1.41). Catalysed by NAD(P)H-flavin reductase: fre (KU54_026160).
* FMN => Reduced FMN. Reduced FMN + NAD+ <=> FMN + NADH + H+ (R05705, EC 1.5.1.36, 1.5.1.41). Catalysed by flavin reductase (NADH): hpaC (KU54_023375); NAD(P)H-flavin reductase: fre.
* Dimethylallyl phosphate + Reduced FMN => Prenylated FMNH2. Dimethylallyl phosphate + Reduced FMN <=> Prenylated FMNH2 + Orthophosphate (R11225, EC 2.5.1.129). Catalysed by flavin prenyltransferase: KU54_007555, KU54_005595.
* FMN => Reduced FMN. Reduced FMN + NADP+ <=> FMN + NADPH + H+ (R05706, EC 1.5.1.38). Catalysed by FMN reductase: KU54_017135.
* Riboflavin => Reduced riboflavin. Reduced riboflavin + NAD+ <=> Riboflavin + NADH + H+ (R09750, EC 1.5.1.36, 1.5.1.41). Catalysed by flavin reductase (NADH): hpaC; NAD(P)H-flavin reductase: fre.
* FAD => FADH2. FADH2 + NAD+ <=> FAD + NADH + H+ (R09748, EC 1.5.1.36). Catalysed by flavin reductase (NADH): hpaC.
* Dimethylallyl diphosphate => Dimethylallyl phosphate. Dimethylallyl diphosphate + H2O <=> Dimethylallyl phosphate + Orthophosphate (R12896, EC 3.6.1.-). Catalysed by ADP-ribose diphosphatase: nudF (KU54_003540), KU54_000420; phosphatase NudJ: KU54_016075.
* Prenol => Dimethylallyl phosphate. Prenol + ATP <=> Dimethylallyl phosphate + ADP (R12897, EC 2.7.1.-). Catalysed by hydroxyethylthiazole kinase: KU54_008340.

This pathway is Riboflavin metabolism - Klebsiella pneumoniae 32192.
KEGG pathway kpne00740
Class: Metabolism > Metabolism of cofactors and vitamins
